One subsystem of AGORA2 Klebsiella pneumoniae KCTC 2242, a genome-scale metabolic model of Klebsiella pneumoniae KCTC 2242, version 2.01: 69 reactions and 57 genes.
Reactions are grouped by the subsystem they have in other AGORA2 strains.

reaction | equation | compartment | EC | gene rule | PMID
Atrazine: acetone transferase | 2 Atrazine + O2 <-> 2 Acetone + 2 Deisopropylatrazine | cytoplasm | - | WP_004898544.1 | -
Deethylatrazine monooxygenase | 2 Deethylatrazine + O2 <-> 2 Acetone + 2 Deisopropyldeethylatrazine | cytoplasm | - | WP_004898544.1 | -
Deisopropylatrazine monooxygenase | 2 Deisopropylatrazine + O2 <-> 2 Acetaldehyde + 2 Deisopropyldeethylatrazine | cytoplasm | - | WP_004898544.1 | -
Atrazine: Deethylatrazine methyltransferase | 2 Atrazine + O2 <-> 2 Acetaldehyde + 2 Deethylatrazine | cytoplasm | - | WP_004898544.1 | -
fluoroacetaldehyde:L-threonine aldehydetransferase | Fluoroacetaldehyde + L-threonine <-> 4-Fluoro-L-threonine + Acetaldehyde | cytoplasm | - | WP_004149616.1 | -
alcophosphamide:NAD+ oxidoreductase | Aldophosphamide + H+ + NADH <-> Alcophosphamide + NAD+ | cytoplasm | - | WP_004151585.1 or KPN2242_RS11535 or KPN2242_RS12720 or WP_004901183.1 or WP_004900746.1 or KPN2242_RS26135 or WP_004178400.1 or KPN2242_RS23340 or KPN2242_RS13555 or WP_004224721.1 or WP_009307654.1 or KPN2242_RS24200 or KPN2242_RS14610 or WP_004190773.1 or KPN2242_RS01605 | -
2-carboxybenzaldehyde dehydrogenase | H2O + NAD+ + o-Formylbenzoic acid <-> 2 H+ + NADH + Phthalate | cytoplasm | - | WP_002913227.1 or WP_002920570.1 or KPN2242_RS22990 or WP_004224920.1 or KPN2242_RS12275 | -
2-Hydroxy-6-oxo-6-(2-carboxyphenyl)-hexa-2,4-dienoate hydrolase | 2-Hydroxy-6-oxo-6-(2-carboxyphenyl)-hexa-2,4-dienoate + H2O <-> H+ + 2-Oxopent-4-enoate + Phthalate | cytoplasm | - | KPN2242_RS19790 | -
2-Hydroxy-6-oxo-(2-aminophenyl)-hexa-2,4-dienoate benzoylhydrolase | 2-Hydroxy-6-oxo-(2-aminophenyl)-hexa-2,4-dienoate + H2O <-> anthranilate + H+ + 2-Oxopent-4-enoate | cytoplasm | - | KPN2242_RS19790 | -
2-Hydroxy-6-oxo-octa-2,4-dienoate acylhydrolase | 2-Hydroxy-6-oxo-octa-2,4-dienoate + H2O <-> H+ + 2-Oxopent-4-enoate + Propionate | cytoplasm | - | KPN2242_RS19790 | -
Cyclohexylamine:oxygen oxidoreductase (deaminating) | Cyclohexylamine + H2O + O2 -> Cyclohexanone + Hydrogen peroxide + Ammonium | cytoplasm | - | WP_004144357.1 or KPN2242_RS18355 | -
(1-Hydroxycyclohexan-1-yl)acetyl-CoA cyclohexanone-lyase | (1-Hydroxycyclohexan-1-yl)acetyl-CoA <-> Acetyl-CoA + Cyclohexanone + H+ | cytoplasm | - | WP_004898794.1 or KPN2242_RS14105 | -
Cyclohexane Reductase (NADH) | Cyclohexane + H+ + NADH + O2 -> Cyclohexanol + H2O + NAD+ | cytoplasm | - | WP_004898544.1 | -
Chlorobenzene Reductase | H+ + Monochlorobenzene + NADH + O2 -> 3-Chloro-cis-1,2-dihydroxycyclohexa-3,5-diene + NAD+ | cytoplasm | - | KPN2242_RS08545 | -
cis-3-Chloro-2-propene-1-ol:NAD+ oxidoreductase | cis-3-Chloro-2-propene-1-ol + NAD+ <-> cis-3-Chloroallyl aldehyde + H+ + NADH | cytoplasm | - | WP_004900746.1 or WP_004901183.1 or KPN2242_RS26135 or WP_004178400.1 or KPN2242_RS13555 or KPN2242_RS23340 or WP_004151585.1 or KPN2242_RS11535 or KPN2242_RS12720 or KPN2242_RS01605 or WP_004224721.1 or WP_009307654.1 or KPN2242_RS24200 or KPN2242_RS14610 or WP_004190773.1 | -
Cephalosporin-C acetylhdrolase | Cephalosporin C + H2O <-> Acetate + Deacetylcephalosporin C + H+ | cytoplasm | - | WP_004901889.1 | -
9H-carbazole,NADH:oxygen oxidoreductase (2,3-hydroxylating) | Carbazole + H+ + NADH + O2 -> 2-Aminobiphenyl-2,3-diol + NAD+ | cytoplasm | - | KPN2242_RS08545 | -
Dibenzo-p-dioxin Reductase | Dibenzo-p-dioxin + NADH + O2 -> NAD+ + 2,2,3-Trihydroxydiphenylether | cytoplasm | - | KPN2242_RS08545 | -
Malonyl-CoA:3,4-dichloroaniline N-malonyltransferase | 3,4-Dichloroaniline + Malonyl-CoA <-> N-(3,4-Dichlorophenyl)-malonamate + CoA | cytoplasm | - | KPN2242_RS12875 or WP_004898529.1 | -
1,4-Dichlorobenzene Reductase | 1,4-Dichlorobenzene + H+ + NADH + O2 -> 3,6-Dichloro-cis-1,2-dihydroxycyclohexa-3,5-diene + NAD+ | cytoplasm | - | KPN2242_RS08545 | -
Dichloromethane chloride-lyase (chloride-hydrolysing) | Dichloromethane + H2O <-> 2 Hydrochloric Acid + formaldehyde | cytoplasm | - | WP_002883383.1 or KPN2242_RS25645 or KPN2242_RS21285 | -
formaldehyde:NAD+ oxidoreductase (mycothiol-formylating) | formaldehyde + Mycothiol + NAD+ <-> H+ + NADH + S-Formylmycothiol | cytoplasm | - | WP_002913227.1 or WP_002920570.1 or KPN2242_RS22990 or WP_004224920.1 or KPN2242_RS12275 | -
5,6-dihydro-5-fluorouracil amidohydrolase | 5,6-Dihydro-5-fluorouracil + H2O <-> alpha-Fluoro-beta-ureidopropionic acid + H+ | cytoplasm | - | KPN2242_RS16875 or KPN2242_RS11380 | -
Dibenzofuran Reductase | Dibenzofuran + H+ + NADH + O2 -> NAD+ + 2,2,3-Trihydroxybiphenyl | cytoplasm | - | KPN2242_RS08545 | -
5-deoxy-5-fluorocytidine aminohydrolase | 5-Deoxy-5-fluorocytidine + H2O + H+ <-> 5-Deoxy-5-fluorouridine + Ammonium | cytoplasm | - | KPN2242_RS05105 | -
2,5-Dioxopiperazine amidohydrolase | 2,5-Dioxopiperazine + H2O <-> Glycylglycine | cytoplasm | - | WP_004224757.1 | -
Ethylbenzene Reductase | Ethylbenzene + H+ + NADH + O2 -> cis-1,2-Dihydro-3-ethylcatechol + NAD+ | cytoplasm | - | KPN2242_RS08545 | -
Fluorobenzene Reductase: NADPH | Fluorobenzene + H+ + NADH + O2 -> 1-Fluorocyclohexadiene-cis,cis-1,2-diol + NAD+ | cytoplasm | - | KPN2242_RS08545 | -
Fluorobenzene Reductase: NADH | Fluorobenzene + H+ + NADH + O2 -> 4-Fluorocyclohexadiene-cis,cis-1,2-diol + NAD+ | cytoplasm | - | KPN2242_RS08545 | -
4-formylbenzenesulfonate:NAD+ oxidoreductase | 4-Sulfobenzaldehyde + H2O + NAD+ <-> 4-Sulfobenzoate + 2 H+ + NADH | cytoplasm | - | WP_004180137.1 | -
ATP:5-fluorodeoxyuridine 5-phosphotransferase | 5-Fluorodeoxyuridine + ATP <-> 5-Fluorodeoxyuridine monophosphate + ADP | cytoplasm | - | WP_002915158.1 | -
fluorene,NADH:oxygen oxidoreductase | Diphenylenemethane + H+ + NADH + O2 -> Diphenylene carbinol + H2O + NAD+ | cytoplasm | - | KPN2242_RS08545 | -
ATP:5-fluorouridine 5-phosphotransferase | 5-Fluorouridine + ATP <-> 5-Fluorouridine monophosphate + ADP | cytoplasm | - | KPN2242_RS19665 or WP_004900250.1 | -
5-fluorouridine monophosphate:diphosphate phospho-alpha-D-ribosyl-transferase | 5-Fluorouracil + H+ + 5-Phospho-alpha-D-ribose 1-diphosphate <-> 5-Fluorouridine monophosphate + Diphosphate | cytoplasm | - | KPN2242_RS17335 or WP_002913213.1 | -
ATP:guanidinoethyyl-methyl-phosphate phosphotransferase | ATP + Guanidinoethyl methyl phosphate <-> ADP + H+ + N-Phosphoguanidinoethyl methyl phosphate | cytoplasm | - | KPN2242_RS17990 | -
4-Hydroxybenzoylformate carboxy-lyase | 4-Hydroxybenzoylformate + H+ <-> 4-Hydroxybenzaldehyde (iJN746) + CO2 | cytoplasm | - | KPN2242_RS08555 | -
Trichloroethanol:NAD+ Oxidoreductase | Chloral Hydrate + H+ + NADH -> Trichloroethanol + H2O + NAD+ | cytoplasm | 1.1.1.1 | KPN2242_RS26135 or WP_004901183.1 or WP_004900746.1 or WP_004178400.1 or KPN2242_RS13555 or KPN2242_RS23340 or KPN2242_RS11535 or WP_004151585.1 or KPN2242_RS12720 or KPN2242_RS01605 or WP_009307654.1 or WP_004224721.1 or WP_004190773.1 or KPN2242_RS14610 or KPN2242_RS24200 | -
4-Hydroxymethylsalicylaldehyde: NAD+ Oxidoreductase | 2-Hydroxy-4-hydroxymethyl-benzaldehyde + H2O + NAD+ <-> 4-Hydroxymethylsalicylate + 2 H+ + NADH | cytoplasm | - | WP_002913227.1 or WP_002920570.1 or KPN2242_RS12275 or WP_004224920.1 or KPN2242_RS22990 | -
1-Hydroxy-2-naphthaldehyde: NAD+ Oxidoreductase | 1-Hydroxy-2-naphthaldehyde + H2O + NAD+ <-> 1-Hydroxy-2-naphthoate + 2 H+ + NADH | cytoplasm | - | KPN2242_RS12275 or WP_004224920.1 or KPN2242_RS22990 or WP_002913227.1 or WP_002920570.1 | -
2-hydroxy-6-oxocyclohexane-1-carbonyl-CoA hydrolase (decyclizing) | 6-Oxo-2-hydroxycyclohexane-1-carboxyl-CoA + H2O <-> 3-Hydroxypimelyl-CoA + H+ | cytoplasm | - | KPN2242_RS16715 or WP_004151123.1 | -
6-oxocyclohex-1-ene-1-carbonyl-CoA hydrolase (decyclizing) | 6-Ketoxycyclohex-1-ene-1-carboxyl-CoA + 2 H2O <-> 3-Hydroxypimelyl-CoA + H+ | cytoplasm | - | KPN2242_RS19790 | -
4-hydroxy-5-phenyltetrahydro-1,3-oxazin-2-one:NAD+ oxidoreductase | 4-Hydroxy-5-phenyltetrahydro-1,3-oxazin-2-one + NAD+ <-> 5-Phenyl-1,3-oxazinane-2,4-dione + H+ + NADH | cytoplasm | - | WP_004190773.1 or KPN2242_RS14610 or KPN2242_RS24200 or WP_009307654.1 or WP_004224721.1 or KPN2242_RS01605 or KPN2242_RS12720 or KPN2242_RS11535 or WP_004151585.1 or WP_004178400.1 or KPN2242_RS13555 or KPN2242_RS23340 or KPN2242_RS26135 or WP_004901183.1 or WP_004900746.1 | -
3-Isopropylbut-3-enoyl-CoA thioesterase | 3-Isopropylbut-3-enoyl-CoA + H2O <-> 3-Isopropylbut-3-enoic acid + CoA + 2 H+ | cytoplasm | - | KPN2242_RS16715 or WP_004151123.1 | -
4-isopropylbenzoate:oxygen 2,3-oxidoreductase | H+ + NADH + O2 + p-Cumate -> cis-2,3-Dihydroxy-2,3-dihydro-p-cumate + NAD+ | cytoplasm | - | KPN2242_RS08545 | -
4-Isopropenyl-2-oxy-cyclohexanecarboxyl-CoA Hydrolase | 4-Isopropenyl-2-ketocyclohexane-1-carboxyl-CoA + H2O <-> 3-Isopropenylpimelyl-CoA + H+ | cytoplasm | - | KPN2242_RS19790 | -
2-Ketocyclohexane-1-carboxyl-CoA Hydrolase | 2-Oxocyclohexane-1-carbonyl-CoA + H2O <-> 2 H+ + Pimeloyl-CoA | cytoplasm | - | WP_004151123.1 or KPN2242_RS16715 | -
ATP:5-methyldeoxycytidine-5-phosphate phosphotransferase | ATP + Deoxy-5-methylcytidylate <-> 5-Methyldeoxycytidine diphosphate + ADP | cytoplasm | - | WP_002889306.1 | -
3-Methylsalicylaldehyde: NAD+ Oxidoreductase | H2O + 2-Hydroxy-3-methylbenzaldehyde + NAD+ <-> 3-Methylsalicylate + 2 H+ + NADH | cytoplasm | - | KPN2242_RS12275 or WP_004224920.1 or KPN2242_RS22990 or WP_002913227.1 or WP_002920570.1 | -
narbomycin,reduced ferredoxin:oxygen oxidoreductase (pikromycin-forming) | H+ + NADPH + Narbomycin + O2 -> H2O + NADP+ + Pikromycin | cytoplasm | - | WP_004146953.1 | -
1-Naphthaldehyde: NAD+ Oxidoreductase | 1-Naphthaldehyde + H2O + NAD+ <-> alpha-Naphthoic acid + 2 H+ + NADH | cytoplasm | - | WP_004224920.1 or KPN2242_RS12275 or KPN2242_RS22990 or WP_002920570.1 or WP_002913227.1 | -
1-Naphthoate Reductase | alpha-Naphthoic acid + H+ + NADH + O2 -> cis-1,2-Dihydroxy-1,2-dihydro-8-carboxynaphthalene + NAD+ | cytoplasm | - | KPN2242_RS08545 | -
2-Naphthaldehyde: NAD+ Oxidoreductase | 2-Naphthaldehyde + H2O + NAD+ <-> beta-Naphthoic acid + 2 H+ + NADH | cytoplasm | - | KPN2242_RS12275 or WP_004224920.1 or KPN2242_RS22990 or WP_002913227.1 or WP_002920570.1 | -
6-Oxo-2-hydroxy-7-(4-chlorophenyl)-3,8,8-trichloroocta-2E,4E,7E-trienoate hydrolase | 6-Oxo-2-hydroxy-7-(4-chlorophenyl)-3,8,8-trichloroocta-2E,4E,7E- trienoate + H2O <-> 2-(4-Chlorophenyl)-3,3-dichloropropenoate + H+ + 2-Hydroxy-3-chloropenta-2,4-dienoate | cytoplasm | - | KPN2242_RS19790 | -
o-Toluate Reductase | 2-Methylbenzoic acid + H+ + NADH + O2 -> 1,2-Dihydroxy-6-methylcyclohexa-3,5-dienecarboxylate + NAD+ | cytoplasm | - | KPN2242_RS08545 | -
Penicillin hydrolase | H2O + Penicillin <-> H+ + Penicilloic acid | cytoplasm | - | KPN2242_RS11380 or KPN2242_RS16875 | -
Pentanamide amidohydrolase | H2O + Pentanamide <-> Valeric Acid + Ammonium | cytoplasm | - | WP_004222839.1 | -
Penicillin G Hydrolase | H2O + Penicillin G -> Benzylpenicilloic acid + H+ | cytoplasm | - | KPN2242_RS11380 or KPN2242_RS16875 | -
Paraoxon Hydrolase | H2O + Paraoxon <-> 4-nitrophenolate + Diethylphosphoric acid + H+ | cytoplasm | - | WP_004901536.1 or KPN2242_RS24420 | -
Parathion Hydrolase | H2O + Parathion <-> 4-nitrophenolate + Diethylthiophosphoric acid + H+ | cytoplasm | - | WP_004901536.1 or KPN2242_RS24420 | -
2-phenyl-1,3-propanediol monocarbamate:NAD+ oxidoreductase | 2-Phenyl-1,3-propanediol monocarbamate + NAD+ <-> 3-Carbamoyl-2-phenylpropionaldehyde + H+ + NADH | cytoplasm | - | KPN2242_RS01605 or KPN2242_RS14610 or WP_004190773.1 or KPN2242_RS24200 or WP_009307654.1 or WP_004224721.1 or WP_004178400.1 or KPN2242_RS13555 or KPN2242_RS23340 or KPN2242_RS26135 or WP_004900746.1 or WP_004901183.1 or KPN2242_RS12720 or KPN2242_RS11535 or WP_004151585.1 | -
Styrene-oxide isomerase | Styrene oxide <-> phenylacetaldehyde | cytoplasm | - | WP_002915711.1 | -
Styrene Reductase | H+ + NADH + O2 + Styrene -> NAD+ + Styrene cis-glycol | cytoplasm | - | KPN2242_RS08545 | -
1,2,4-Trichlorobenzene Reductase | H+ + NADH + O2 + Trichlorobenzene A -> NAD+ + 3,4,6-Trichloro-cis-1,2-dihydroxycyclohexa-3,5-diene | cytoplasm | - | KPN2242_RS08545 | -
trans-3-Chloro-2-propene-1-ol:NAD+ oxidoreductase | NAD+ + trans-3-Chloro-2-propene-1-ol <-> H+ + NADH + trans-3-Chloroallyl aldehyde | cytoplasm | - | KPN2242_RS13555 or WP_004178400.1 or KPN2242_RS23340 or KPN2242_RS26135 or WP_004901183.1 or WP_004900746.1 or KPN2242_RS12720 or KPN2242_RS11535 or WP_004151585.1 or KPN2242_RS01605 or KPN2242_RS14610 or WP_004190773.1 or KPN2242_RS24200 or WP_009307654.1 or WP_004224721.1 | -
toluene, ferredoxin:oxygen oxidoreductase | Hydroxymethylbenzene|Phenylcarbinol|Phenylmethanol|Benzenemethanol|alpha-Hydroxytoluene|Benzyl alcohol + Oxidized ferredoxin + H2O <-> Reduced ferredoxin + O2 + Toluene | cytoplasm | - | WP_004898544.1 | -
6-thioinosine 5-monophosphate:NAD+ oxidoreductase | 6-Thioinosine 5-monophosphate + H2O + NAD+ <-> 6-Thioxanthine 5-monophosphate + H+ + NADH | cytoplasm | - | WP_004151980.1 | -
toluene-4-sulfonate,NADH:oxygen oxidoreductase (3,4-hydroxylating, sulfite-forming) | NADH + O2 + Toluene-4-sulfonate -> 4-Methylcatechol + NAD+ + Sulfite | cytoplasm | - | KPN2242_RS08545 | -
Toluate Reductase | H+ + NADPH + O2 + Toluate -> cis-1,2-Dihydroxy-4-methylcyclohexa-3,5-diene-1-carboxylate + NADP+ | cytoplasm | - | KPN2242_RS08545 | -
ATP:viomycin O-phosphotransferase | ATP + Viomycin <-> ADP + H+ + O-Phosphoviomycin | cytoplasm | - | WP_002884819.1 or KPN2242_RS00195 | -

Genes: WP_004898544.1, WP_004151585.1, KPN2242_RS11535, KPN2242_RS12720, WP_004901183.1, WP_004900746.1, KPN2242_RS26135, WP_004178400.1, KPN2242_RS23340, KPN2242_RS13555, WP_004224721.1, WP_009307654.1, KPN2242_RS24200, KPN2242_RS14610, WP_004190773.1, KPN2242_RS01605, WP_002913227.1, WP_002920570.1, KPN2242_RS22990, WP_004224920.1, KPN2242_RS12275, WP_004144357.1, KPN2242_RS18355, KPN2242_RS08545, WP_004901889.1, KPN2242_RS12875, WP_004898529.1, WP_002883383.1, KPN2242_RS25645, KPN2242_RS21285, KPN2242_RS16875, KPN2242_RS11380, KPN2242_RS05105, WP_004224757.1, WP_004180137.1, WP_002915158.1, WP_004149616.1, KPN2242_RS19665, WP_004900250.1, KPN2242_RS17335, WP_002913213.1, KPN2242_RS17990, KPN2242_RS08555, WP_004898794.1, KPN2242_RS14105, KPN2242_RS19790, KPN2242_RS16715, WP_004151123.1, WP_002889306.1, WP_004146953.1, WP_004222839.1, WP_004901536.1, KPN2242_RS24420, WP_002915711.1, WP_004151980.1, WP_002884819.1, KPN2242_RS00195

Subsystem: Xenobiotics metabolism